One subsystem of Gut microbiome atlas model msp_0242, a genome-scale metabolic model of Anaerotignum lactatifermentans (metagenomic species pangenome msp_0242): 10 reactions.
The model file names no subsystems; reactions are grouped by the subsystem or pathway that their identifiers have in BiGG, VMH, KEGG or MetaCyc, so a group may be only a fragment of its pathway.

reaction | equation | compartment | EC | gene rule | PMID
1-(5-Phospho-D-ribosyl)-ATP:pyrophosphate phosphoribosyl-transferase | ATP + PRPP -> PPi + Phosphoribosyl-ATP | cytosol | 2.4.2.17 | - | -
Phosphoribosyl-ATP pyrophosphohydrolase | H2O + Phosphoribosyl-ATP -> PPi + Phosphoribosyl-AMP | cytosol | 3.6.1.31 | - | -
1-(5-phospho-D-ribosyl)-AMP 1,6-hydrolase | H2O + Phosphoribosyl-AMP <-> phosphoribosylformiminoaicar-phosphate | cytosol | 3.5.4.19 | - | -
N-(5'-Phospho-D-ribosylformimino)-5-amino-1- | phosphoribosylformiminoaicar-phosphate <-> phosphoribulosylformimino-AICAR-phosphate | cytosol | 5.3.1.16 | - | -
Imidazole-glycerol-3-phosphate synthase | L-Glutamine + phosphoribulosylformimino-AICAR-phosphate -> L-Glutamate + H+ + D-erythro-imidazol-glycerol-phosphate + AICAR | cytosol | 2.4.2.-, 4.1.3.-, 4.3.2.10 | - | -
5-Formiminotetrahydrofolate:L-glutamate N-formiminotransferase | L-Glutamate + 5-Formiminotetrahydrofolate <-> Tetrahydrofolate + N-Formimino-L-glutamate | cytosol | 2.1.2.5 | - | -
5-Amino-2-oxopentanoate:2-oxoglutarate aminotransferase | 2-Oxoglutarate + L-histidinol-phosphate <-> L-Glutamate + imidazole acetol-phosphate | cytosol | 2.6.1.9 | - | -
4,5-Dihydro-4-oxo-5-imidazolepropanoate hydro-lyase | 4-Imidazolone-5-propanoate -> H2O + Urocanate | cytosol | 4.2.1.49 | - | -
L-Histidinol-phosphate phosphohydrolase | H2O + L-histidinol-phosphate -> Phosphate + H+ + L-Histidinol | cytosol | 3.1.3.15 | - | -
Imidazole acetaldehyde:NAD+ oxidoreductase | H2O + NAD + Imidazole acetaldehyde -> NADH + 2 H+ + 4-Imidazoleacetate | cytosol | 1.2.1.3 | - | -

Subsystem: Histidine metabolism